A KEGG organism pathway
Organism: Pyrofollis japonicus (Prokaryotes > Archaea > Thermoproteota > Pyrofollis)
The steps and any description are KEGG's general ones. This genome's genes are matched to them by orthology.

[Reactions]
* Acetoacetyl-[acp] => (3R)-3-Hydroxybutanoyl-[acyl-carrier protein]. (3R)-3-Hydroxybutanoyl-[acyl-carrier protein] + NADP+ <=> Acetoacetyl-[acp] + NADPH + H+ (R04533, EC 1.1.1.100). Catalysed by 3-oxoacyl-[acyl-carrier protein] reductase: PYJP_08040, PYJP_12550, fabG (PYJP_12860).
* 3-Oxohexanoyl-[acp] => (3R)-3-Hydroxyhexanoyl-[acyl-carrier protein]. (3R)-3-Hydroxyhexanoyl-[acyl-carrier protein] + NADP+ <=> 3-Oxohexanoyl-[acp] + NADPH + H+ (R04953, EC 1.1.1.100). Catalysed by 3-oxoacyl-[acyl-carrier protein] reductase: PYJP_08040, PYJP_12550, fabG.
* 3-Oxooctanoyl-[acp] => (3R)-3-Hydroxyoctanoyl-[acyl-carrier protein]. (3R)-3-Hydroxyoctanoyl-[acyl-carrier protein] + NADP+ <=> 3-Oxooctanoyl-[acp] + NADPH + H+ (R04536, EC 1.1.1.100). Catalysed by 3-oxoacyl-[acyl-carrier protein] reductase: PYJP_08040, PYJP_12550, fabG.
* 3-Oxodecanoyl-[acp] => (3R)-3-Hydroxydecanoyl-[acyl-carrier protein]. (3R)-3-Hydroxydecanoyl-[acyl-carrier protein] + NADP+ <=> 3-Oxodecanoyl-[acp] + NADPH (R04534, EC 1.1.1.100). Catalysed by 3-oxoacyl-[acyl-carrier protein] reductase: PYJP_08040, PYJP_12550, fabG.
* 3-Oxododecanoyl-[acp] => (3R)-3-Hydroxydodecanoyl-[acyl-carrier protein]. (3R)-3-Hydroxydodecanoyl-[acyl-carrier protein] + NADP+ <=> 3-Oxododecanoyl-[acp] + NADPH + H+ (R04964, EC 1.1.1.100). Catalysed by 3-oxoacyl-[acyl-carrier protein] reductase: PYJP_08040, PYJP_12550, fabG.
* 3-Oxotetradecanoyl-[acp] => (3R)-3-Hydroxytetradecanoyl-[acyl-carrier protein]. (3R)-3-Hydroxytetradecanoyl-[acyl-carrier protein] + NADP+ <=> 3-Oxotetradecanoyl-[acp] + NADPH + H+ (R04566, EC 1.1.1.100). Catalysed by 3-oxoacyl-[acyl-carrier protein] reductase: PYJP_08040, PYJP_12550, fabG.
* 3-Oxohexadecanoyl-[acp] => (3R)-3-Hydroxypalmitoyl-[acyl-carrier protein]. (3R)-3-Hydroxypalmitoyl-[acyl-carrier protein] + NADP+ <=> 3-Oxohexadecanoyl-[acp] + NADPH + H+ (R04543, EC 1.1.1.100). Catalysed by 3-oxoacyl-[acyl-carrier protein] reductase: PYJP_08040, PYJP_12550, fabG.
* 3-Oxohexanoyl-CoA <=> Butanoyl-CoA + Acetyl-CoA. Acetyl-CoA + Butanoyl-CoA <=> CoA + 3-Oxohexanoyl-CoA (R01177, EC 2.3.1.9). Catalysed by acetyl-CoA C-acetyltransferase: PYJP_01110.
* Acetoacetyl-CoA <=> Acetyl-CoA. 2 Acetyl-CoA <=> CoA + Acetoacetyl-CoA (R00238, EC 2.3.1.9). Catalysed by acetyl-CoA C-acetyltransferase: PYJP_01110.
* Acetyl-CoA => Malonyl-CoA. ATP + Acetyl-CoA + HCO3- <=> ADP + Orthophosphate + Malonyl-CoA (R00742, EC 6.4.1.2). Catalysed by acetyl-CoA carboxylase, biotin carboxylase subunit: accC (PYJP_04880).
* Hexadecanoic acid => Palmitoyl-CoA. ATP + Hexadecanoic acid + CoA <=> AMP + Palmitoyl-CoA + Diphosphate (R01280, EC 6.2.1.3). Catalysed by long-chain-fatty-acid---CoA ligase: PYJP_02830, PYJP_02850, PYJP_06490.
* 3-Oxostearoyl-[acp] => (3R)-3-Hydroxyoctadecanoyl-[acyl-carrier protein]. 3-Oxostearoyl-[acp] + NADPH + H+ <=> (3R)-3-Hydroxyoctadecanoyl-[acyl-carrier protein] + NADP+ (R07763, EC 1.1.1.100). Catalysed by 3-oxoacyl-[acyl-carrier protein] reductase: PYJP_08040, PYJP_12550, fabG.

Name of this pathway: Fatty acid metabolism - Pyrofollis japonicus
KEGG pathway pare01212
Class: Pathway map

[Modules complete in this genome]
* beta-Oxidation, acyl-CoA synthesis (M00086)
